One subsystem of 411473.3 (emmamglass/ProbioticsAndWomensHealth), a genome-scale metabolic model of Ruminococcus callidus ATCC 27760: 25 reactions and 31 genes.
The model file names no subsystems; reactions are grouped by the subsystem or pathway that their identifiers have in BiGG, VMH, KEGG or MetaCyc, so a group may be only a fragment of its pathway.
Identifiers like rch:RUM_13160 are KEGG genes, often of other species, which seem to stand in for this genome's matching genes.

reaction | equation | compartment | EC | gene rule | PMID
Acetyl-Coa Synthetase | ATP + CoA + Acetate => PPi + AMP + Acetyl-CoA + H+ | cytosol | 6.2.1.1 | rch:RUM_13160 | -
pyruvate synthase | CoA + Pyruvate + 2 Oxidizedferredoxin <=> CO2 + Acetyl-CoA + H+ + 2 Reducedferredoxin | cytosol | 1.2.7.-, 1.2.7.1 | mfo:Metfor_2322 or rch:RUM_20980 or twi:Thewi_1295 or esr:ES1_11220 | -
Itp:Oxaloacetate Carboxy-Lyase (Adding Itp; Phosphoenolpyruvate-Forming) | ITP + Oxaloacetate => IDP + CO2 + Phosphoenolpyruvate | cytosol | 4.1.1.32 | rch:RUM_22700 | -
Gtp:Oxaloacetate Carboxy-Lyase (Adding Gtp;Phosphoenolpyruvate-Forming) | Oxaloacetate + GTP <=> CO2 + GDP + Phosphoenolpyruvate | cytosol | 4.1.1.32 | rch:RUM_22700 | -
ATP:pyruvate 2-O-phosphotransferase | ADP + Phosphoenolpyruvate + H+ <=> ATP + Pyruvate | cytosol | 2.7.1.40 | rch:RUM_21920 | -
pyruvate dehydrogenase E1 component alpha subunit | Pyruvate + TPP + H+ => CO2 + 2-Hydroxyethyl-ThPP | cytosol | 1.2.4.1, 2.2.1.6, 4.1.1.1 | fro:AALO17_23770 or rch:RUM_03500 | -
(S)-Lactate:NAD+ oxidoreductase | L-Lactate + NAD <=> NADH + Pyruvate + H+ | cytosol | 1.1.1.27 | clt:CM240_1552 | -
14-3-2-protein | 2-Phospho-D-glycerate <=> H2O + Phosphoenolpyruvate | cytosol | 4.2.1.11 | fpr:FP2_24770 | -
Aldose 1-epimerase | D-Glucose <=> beta-D-Glucose | cytosol | 5.1.3.3 | rch:RUM_02240 | -
Glucokinase | ATP + beta-D-Glucose <=> beta-D-Glucose 6-phosphate + ADP + H+ | cytosol | 2.7.1.1, 2.7.1.2 | vir:X953_16680 or rch:RUM_03190 | -
Glucose-6-Phosphate Isomerase | D-glucose-6-phosphate <=> beta-D-Glucose 6-phosphate | cytosol | 5.1.3.15, 5.3.1.9 | rch:RUM_04800 | -
Glucose-6-Phosphate Isomerase | beta-D-Glucose 6-phosphate <=> D-fructose-6-phosphate | cytosol | 5.3.1.9 | rch:RUM_04800 | -
ATP:alpha-D-glucose 6-phosphotransferase | ATP + ALPHA-D-GLUCOSE <=> 6-O-phosphonato-alpha-D-glucopyranose + ADP + H+ | cytosol | 2.7.1.1, 2.7.1.2 | vir:X953_16680 or rch:RUM_03190 | -
Protein-N(pai)-phosphohistidine:sugar N(pai)-phosphotransferase | Protein N-pros-phosphohistidine + ALPHA-D-GLUCOSE <=> Protein histidine + 6-O-phosphonato-alpha-D-glucopyranose | cytosol | 2.7.1.69 | eha:Ethha_0722 or rus:RBI_I00379 | -
Protein-N(pai)-phosphohistidine:sugar N(pai)-phosphotransferase | Salicin + Protein N-pros-phosphohistidine <=> Salicin-6P + Protein histidine | cytosol | 2.7.1.69 | eha:Ethha_0722 | -
Protein-N(pai)-phosphohistidine:sugar N(pai)-phosphotransferase | Ursin + Protein N-pros-phosphohistidine <=> Arbutin-6P + Protein histidine | cytosol | 2.7.1.69 | eha:Ethha_0722 | -
RXN-6182 | 6-O-phosphonato-alpha-D-glucopyranose <=> 6-O-phosphonato-beta-D-fructofuranose | cytosol | 5.3.1.9 | rch:RUM_04800 | -
6-phosphofructokinase | ATP + 6-O-phosphonato-beta-D-fructofuranose <=> 1,6-di-O-phosphonato-beta-D-fructofuranose + ADP + H+ | cytosol | 2.7.1.11 | rch:RUM_16690 or rus:RBI_I00423 or ral:Rumal_1631 | -
1,6-Diphosphofructose aldolase | 1,6-di-O-phosphonato-beta-D-fructofuranose <=> Glycerone-phosphate + Glyceraldehyde3-phosphate | cytosol | 4.1.2.13 | ral:Rumal_2608 | -
Triosephosphate Isomerase | Glyceraldehyde3-phosphate <=> Glycerone-phosphate | cytosol | 5.3.1.1 | rch:RUM_18830 | -
3-phosphoglyceraldehyde dehydrogenase | NAD + Phosphate + Glyceraldehyde3-phosphate <=> 1,3-Bisphospho-D-glycerate + NADH + H+ | cytosol | 1.2.1.12, 1.2.1.59 | esr:ES1_19200 | -
3-PGK | ATP + 3-Phosphoglycerate <=> ADP + 1,3-Bisphospho-D-glycerate | cytosol | 2.7.2.3 | dsd:GD606_04755 or esu:EUS_22200 | -
Phosphoglucomutase | Glucose-1-phosphate <=> D-glucose-6-phosphate | cytosol | 5.4.2.2, 5.4.2.5 | stur:STURON_00823 or rch:RUM_00620 | -
ALCOHOL-DEHYDROG-RXN | Ethanol + NAD <=> NADH + H+ + Acetaldehyde | cytosol | 1.1.1.1, 1.1.1.71 | ruj:E5Z56_01010 or gao:A2G06_10135 | -
2-Phospho-D-glycerate 2,3-phosphomutase | 3-Phosphoglycerate <=> 2-Phospho-D-glycerate | cytosol | 5.4.2.1, 5.4.2.11, 5.4.2.12 | ccel:CCDG5_1183 or aym:YM304_24670 | -

Genes: fro:AALO17_23770, rch:RUM_03500, rch:RUM_13160, rch:RUM_22700, rch:RUM_02240, rch:RUM_16690, rus:RBI_I00423, ral:Rumal_1631, vir:X953_16680, rch:RUM_03190, stur:STURON_00823, rch:RUM_00620, eha:Ethha_0722, rus:RBI_I00379, rch:RUM_18830, esr:ES1_19200, mfo:Metfor_2322, rch:RUM_20980, twi:Thewi_1295, esr:ES1_11220, ruj:E5Z56_01010, gao:A2G06_10135, dsd:GD606_04755, esu:EUS_22200, clt:CM240_1552, ccel:CCDG5_1183, aym:YM304_24670, ral:Rumal_2608, rch:RUM_21920, rch:RUM_04800, fpr:FP2_24770

Subsystem: Glycolysis / Gluconeogenesis